One subsystem of model_glucose_galactose (bioasp/seed2lp), a genome-scale metabolic model of Escherichia coli str. K-12 substr. MG1655: 10 reactions and 39 genes.
The model file names no subsystems; reactions are grouped by the subsystem or pathway that their identifiers have in BiGG, VMH, KEGG or MetaCyc, so a group may be only a fragment of its pathway.

reaction | equation | compartment | EC | gene rule | PMID
Acetate kinase | Acetate + ATP <-> Acetyl phosphate + ADP | cytosol | 2.7.2.15, 2.7.2.1 | tdcD or ackA or purT | -
Phosphotransacetylase | Acetyl-CoA + Phosphate <-> Acetyl phosphate + CoA | cytosol | 2.3.1.8 | pta or eutD | -
Acetyl-CoA synthetase | Acetate + ATP + CoA -> Acetyl-CoA + AMP + Diphosphate | cytosol | 6.2.1.1 | acs | -
Acetaldehyde dehydrogenase (acetylating) | Acetaldehyde + CoA + NAD+ <-> Acetyl-CoA + H+ + NADH | cytosol | 1.2.1.10 | mhpF or adhE | -
Pyruvate synthase | CoA + 2 Flavodoxin semi oxidized + Pyruvate <-> Acetyl-CoA + CO2 + 2 Flavodoxin reduced + H+ | cytosol | - | (fldA and ydbK) or (fldB and ydbK) | -
Alcohol dehydrogenase (ethanol) | Ethanol + NAD+ <-> Acetaldehyde + H+ + NADH | cytosol | 1.1.1.71, 1.1.1.1 | adhP or adhE or frmA | -
D-lactate dehydrogenase | D-Lactate + NAD+ <-> H+ + NADH + Pyruvate | cytosol | 1.1.1.28 | dld or ldhA | -
Pyruvate formate lyase | CoA + Pyruvate -> Acetyl-CoA + Formate | cytosol | 2.3.1.54 | (pflA and pflB) or (pflA and tdcE) or (pflD and pflC) or (pflA and pflB and grcA) | -
Formate-hydrogen lyase | Formate + H+ -> CO2 + Hydrogen | cytosol | - | (fdhF and hyfA and hyfB and hyfC and hyfD and hyfE and hyfF and hyfG and hyfH and hyfI and hyfJ) or (fdhF and hycG and hycF and hycE and hycD and hycC and hycB) | - Closed in the default model.
Oxaloacetate decarboxylase | H+ + Oxaloacetate -> CO2 + Pyruvate | cytosol | 4.1.1.3, 1.1.1.38, 1.1.1.40 | eda | -

Genes: mhpF, adhE, tdcD, ackA, purT, acs, adhP, frmA, fdhF, hyfA, hyfB, hyfC, hyfD, hyfE, hyfF, hyfG, hyfH, hyfI, hyfJ, hycG, hycF, hycE, hycD, hycC, hycB, dld, ldhA, eda, pflA, pflB, tdcE, pflD, pflC, grcA, fldA, ydbK, fldB, pta, eutD

Subsystem: Pyruvate metabolism